AGORA2 Escherichia coli KTE114: Unassigned
Organism: Escherichia coli KTE114
5 reactions and 3 genes.

1. Propanoate:CoA ligase (AMP-forming) irreversible (r0318i)
   ATP + H+ + Propionate => Propinol adenylate + Diphosphate  (cytosol)
   Genes: WC5_RS16545

2. Propinol Adenylate:Coa Ligase (AMP-Forming) Ec:6.2.1.17 Ec:6.2.1.1 (r0220)
   Propinol adenylate + CoA <=> AMP + H+ + Propanoyl-CoA  (cytosol)
   Genes: WC5_RS16545

3. ATP:(R)-Glycerate 3-Phosphotransferase Ec:2.7.1.31 (r0339)
   ATP + D-glycerate => 3-Phospho-D-glycerate + ADP + H+  (cytosol)
   Genes: WC5_RS09440

4. Isocitrate:NADP+ Oxidoreductase (Decarboxylating) Ec:1.1.1.42 (r0422)
   Isocitrate + NADP+ <=> oxalatosuccinate(3-) + H+ + NADPH  (cytosol)
   Genes: WC5_RS06735

5. Oxalosuccinate:NADP+ Oxidoreductase (Decarboxylating) Ec:1.1.1.42 (r0082)
   oxalatosuccinate(3-) + H+ => 2-Oxoglutarate + CO2  (cytosol)
   Genes: WC5_RS06735